One subsystem of AGORA2 Clostridium glycolicum ATCC 14880, a genome-scale metabolic model of Clostridium glycolicum ATCC 14880, version 2.01: 18 reactions and 7 genes.

- L-alanyl-L-aspartate + H2O <-> L-alanine + L-aspartate in the cytosol. Hydrolysis of L-alanyl-L-aspartate (EC 3.4.11.23), encoded by (g.207085.CDS.1672 or g.207085.CDS.3391) or g.207085.CDS.2355 or (g.207085.CDS.253 or g.207085.CDS.840 or g.207085.CDS.3476) or g.207085.CDS.2442. MetaNetX MNXR63966.
- L-alanyl-L-glutamine + H2O <-> L-alanine + L-glutamine in the cytosol. Hydrolysis of L-alanyl-L-glutamine (EC 3.4.11.23), encoded by (g.207085.CDS.1672 or g.207085.CDS.3391) or g.207085.CDS.2355 or (g.207085.CDS.3476 or g.207085.CDS.253 or g.207085.CDS.840) or g.207085.CDS.2442. MetaNetX MNXR63967.
- L-alanyl-L-glutamate + H2O <-> L-alanine + L-glutamate in the cytosol. Hydrolysis of L-alanyl-L-glutamate (EC 3.4.11.23), encoded by (g.207085.CDS.1672 or g.207085.CDS.3391) or g.207085.CDS.2355 or (g.207085.CDS.3476 or g.207085.CDS.840 or g.207085.CDS.253) or g.207085.CDS.2442. MetaNetX MNXR46338.
- L-alanylglycine + H2O <-> L-alanine + Glycine in the cytosol. Hydrolysis of L-alanylglycine (EC 3.4.11.23), encoded by (g.207085.CDS.1672 or g.207085.CDS.3391) or g.207085.CDS.2355 or (g.207085.CDS.840 or g.207085.CDS.253 or g.207085.CDS.3476) or g.207085.CDS.2442. MetaNetX MNXR63968.
- L-alanyl-L-histidine + H2O <-> L-alanine + L-histidine in the cytosol. Hydrolysis of L-alanyl-L-histidine (EC 3.4.11.23), encoded by (g.207085.CDS.1672 or g.207085.CDS.3391) or g.207085.CDS.2355 or (g.207085.CDS.3476 or g.207085.CDS.253 or g.207085.CDS.840) or g.207085.CDS.2442. MetaNetX MNXR63969.
- L-alanyl-L-leucine + H2O <-> L-alanine + L-leucine in the cytosol. Hydrolysis of L-alanyl-L-leucine (EC 3.4.11.23), encoded by (g.207085.CDS.3391 or g.207085.CDS.1672) or g.207085.CDS.2355 or (g.207085.CDS.3476 or g.207085.CDS.840 or g.207085.CDS.253) or g.207085.CDS.2442. MetaNetX MNXR14387.
- L-alanyl-L-threonine + H2O <-> L-alanine + L-threonine in the cytosol. Hydrolysis of L-alanyl-L-threonine (EC 3.4.11.23), encoded by (g.207085.CDS.1672 or g.207085.CDS.3391) or g.207085.CDS.2355 or (g.207085.CDS.3476 or g.207085.CDS.840 or g.207085.CDS.253) or g.207085.CDS.2442. MetaNetX MNXR80879.
- H2O + L-methionyl-L-alanine <-> L-alanine + L-methionine in the cytosol. Hydrolysis of L-methionyl-L-alanine (EC 3.4.11.23), encoded by (g.207085.CDS.3391 or g.207085.CDS.1672) or g.207085.CDS.2355 or (g.207085.CDS.840 or g.207085.CDS.253 or g.207085.CDS.3476) or g.207085.CDS.2442. MetaNetX MNXR80876.
- Glycyl-L-methionine + H2O <-> Glycine + L-methionine in the cytosol. Hydrolysis of Glycyl-L-methionine (EC 3.4.11.23), encoded by (g.207085.CDS.3391 or g.207085.CDS.1672) or g.207085.CDS.2355 or (g.207085.CDS.3476 or g.207085.CDS.840 or g.207085.CDS.253) or g.207085.CDS.2442. MetaNetX MNXR63965.
- Glycyl-L-asparagine + H2O <-> L-asparagine + Glycine in the cytosol. Hydrolysis of Glycyl-L-asparagine (EC 3.4.11.23), encoded by (g.207085.CDS.1672 or g.207085.CDS.3391) or g.207085.CDS.2355 or (g.207085.CDS.840 or g.207085.CDS.253 or g.207085.CDS.3476) or g.207085.CDS.2442. MetaNetX MNXR63971.
- Glycyl-L-aspartate + H2O <-> L-aspartate + Glycine in the cytosol. Hydrolysis of Glycyl-L-aspartate (EC 3.4.11.23), encoded by (g.207085.CDS.1672 or g.207085.CDS.3391) or g.207085.CDS.2355 or (g.207085.CDS.253 or g.207085.CDS.840 or g.207085.CDS.3476) or g.207085.CDS.2442. MetaNetX MNXR63975.
- Glycyl-L-glutamine + H2O <-> L-glutamine + Glycine in the cytosol. Hydrolysis of Glycyl-L-glutamine (EC 3.4.11.23), encoded by (g.207085.CDS.1672 or g.207085.CDS.3391) or g.207085.CDS.2355 or (g.207085.CDS.3476 or g.207085.CDS.253 or g.207085.CDS.840) or g.207085.CDS.2442. MetaNetX MNXR63972.
- Glycyl-L-glutamate + H2O <-> L-glutamate + Glycine in the cytosol. Hydrolysis of Glycyl-L-glutamate (EC 3.4.11.23), encoded by (g.207085.CDS.3391 or g.207085.CDS.1672) or g.207085.CDS.2355 or (g.207085.CDS.3476 or g.207085.CDS.840 or g.207085.CDS.253) or g.207085.CDS.2442. MetaNetX MNXR63973.
- Glycylleucine + H2O <-> Glycine + L-leucine in the cytosol. Hydrolysis of Glycylleucine (EC 3.4.11.2), encoded by (g.207085.CDS.3391 or g.207085.CDS.1672) or g.207085.CDS.2355 or (g.207085.CDS.840 or g.207085.CDS.253 or g.207085.CDS.3476) or g.207085.CDS.2442. MetaNetX MNXR100349.
- Glycylphenylalanine + H2O <-> Glycine + L-phenylalanine in the cytosol. Hydrolysis of Glycylphenylalanine (EC 3.4.11.2), encoded by (g.207085.CDS.3391 or g.207085.CDS.1672) or g.207085.CDS.2355 or (g.207085.CDS.253 or g.207085.CDS.840 or g.207085.CDS.3476) or g.207085.CDS.2442. MetaNetX MNXR100357.
- Glycylproline + H2O <-> Glycine + L-proline in the cytosol. Hydrolysis of Prolylglycine (EC 3.4.13.18), encoded by (g.207085.CDS.1672 or g.207085.CDS.3391) or g.207085.CDS.2355 or (g.207085.CDS.3476 or g.207085.CDS.840 or g.207085.CDS.253) or g.207085.CDS.2442. MetaNetX MNXR100360.
- Glycyl-L-tyrosine + H2O <-> Glycine + L-tyrosine in the cytosol. Hydrolysis of Glycyl-L-tyrosine (EC 3.4.11.23), encoded by (g.207085.CDS.3391 or g.207085.CDS.1672) or g.207085.CDS.2355 or (g.207085.CDS.3476 or g.207085.CDS.253 or g.207085.CDS.840) or g.207085.CDS.2442. MetaNetX MNXR29607.
- Gly-Cys + H2O -> L-cysteine + Glycine in the cytosol. Gly-Cys aminopeptidase, encoded by (g.207085.CDS.3391 or g.207085.CDS.1672) or g.207085.CDS.2355 or (g.207085.CDS.253 or g.207085.CDS.840 or g.207085.CDS.3476) or g.207085.CDS.2442. MetaNetX MNXR29604.

Subsystem: Peptide metabolism